Methionine Metabolism in an organism or community that the file does not name
Subsystem of iCW773_cbb (kaistsystemsbiology/MEResource), a genome-scale metabolic model of an organism or community that the file does not name. It holds 7 reactions and 11 genes.
The model file names no subsystems; reactions are grouped by the subsystem or pathway that their identifiers have in BiGG, VMH, KEGG or MetaCyc, so a group may be only a fragment of its pathway.

1. cystathionine gamma-synthase (SHSL1), EC 2.5.1.48
   L-Cysteine + O-Succinyl-L-homoserine => L-Cystathionine + H+ + Succinate  (cytoplasm)
   Genes: cg2687 [g306] and cg3086 [g307]

2. cystathionine b-lyase (CYSTL), EC 4.4.1.8
   L-Cystathionine + H2O => L-Homocysteine + Ammonium + Pyruvate  (cytoplasm)
   Genes: cg2536 [g19]

3. methionine synthase (METS), EC 2.1.1.13
   5-Methyltetrahydrofolate + L-Homocysteine => H+ + L-Methionine + 5,6,7,8-Tetrahydrofolate  (cytoplasm)
   Genes: cg1701 [g309] and cg1290 [g310]

4. methionine adenosyltransferase (METAT), EC 2.5.1.6
   ATP + H2O + L-Methionine => S-Adenosyl-L-methionine + Phosphate + Diphosphate  (cytoplasm)
   Genes: cg1806 [g311]

5. homoserine O-acetyltransferase (HSST), EC 2.3.1.46
   Acetyl-CoA + L-Homoserine => O-Acetyl-L-homoserine + CoA  (cytoplasm)
   Genes: cg0754 [g319] and cg0961 [g320]

6. S-adenosylhomocysteine nucleosidase (AHCYSNS), EC 3.2.2.9
   S-Adenosyl-L-homocysteine + H2O => Adenine + S-Ribosyl-L-homocysteine  (cytoplasm)
   Genes: cg3102 [g672]

7. L-methionine-S-oxide reductase (METSOXR1), EC 1.8.4.13, 1.8.4.14
   L-Methionine Sulfoxide + Reduced thioredoxin => H2O + L-Methionine + Oxidized thioredoxin  (cytoplasm)
   Genes: cg3423 [g673] or cg3236 [g674]

Genes: cg2536, cg2687, cg3086, cg1701, cg1290, cg1806, cg0754, cg0961, cg3102, cg3423, cg3236